One subsystem of SR_RA (itsamit/BovineGut), a genome-scale metabolic model of an organism or community that the file does not name: 12 reactions and 17 genes.
The model file names no subsystems; reactions are grouped by the subsystem or pathway that their identifiers have in BiGG, VMH, KEGG or MetaCyc, so a group may be only a fragment of its pathway.

1. N-Acetyl-beta-alanine amidohydrolase, EC 3.5.1.21
   N-Acetyl-beta-alanine + H2O <=> beta-Alanine + Acetate  (c0sr)
   Genes: fig|6666666.1104745.peg.1446

2. beta alanine 2 oxoglutarate aminotransferase, EC 2.6.1.19, 2.6.1.55
   2-Oxoglutarate + beta-Alanine <=> L-Glutamate + 3-Oxopropanoate  (c0sr)
   Genes: fig|6666666.1104745.peg.1816

3. Pantoate beta alanine ligase AMP forming, EC 6.3.2.1
   ATP + beta-Alanine + Pantoate <=> PPi + AMP + 2 H+ + PAN  (c0sr)
   Genes: fig|6666666.1104745.peg.1853

4. 3-Hydroxypropionyl-CoA hydro-lyase, EC 4.2.1.116, 4.2.1.17
   3-Hydroxypropanoyl-CoA <=> Acrylyl-CoA + H2O  (c0sr)
   Genes: fig|6666666.1104745.peg.365

5. beta alanyl CoA ammonia lyase acryloyl CoA forming, EC 4.3.1.6
   beta-Alanyl-CoA <=> NH3 + Acrylyl-CoA  (c0sr)
   Genes: fig|6666666.1104745.peg.2880

6. L aspartate 1 carboxy lyase beta alanine forming, EC 4.1.1.11, 4.1.1.15
   L-Aspartate + H+ => CO2 + beta-Alanine  (c0sr)
   Genes: fig|6666666.1104745.peg.1854 or fig|6666666.1104745.peg.1553 or fig|6666666.1104745.peg.694

7. N-Acetyl-beta-alanine amidohydrolase, EC 3.5.1.21
   N-Acetyl-beta-alanine + H2O <=> beta-Alanine + Acetate  (c0ra)
   Genes: fig|6666666.1104744.peg.2795

8. beta alanine 2 oxoglutarate aminotransferase, EC 2.6.1.19, 2.6.1.55
   2-Oxoglutarate + beta-Alanine <=> L-Glutamate + 3-Oxopropanoate  (c0ra)
   Genes: fig|6666666.1104744.peg.462 or fig|6666666.1104744.peg.461

9. Pantoate beta alanine ligase AMP forming, EC 6.3.2.1
   Pantoate + ATP + beta-Alanine => PPi + AMP + 2 H+ + PAN  (c0ra)
   Genes: fig|6666666.1104744.peg.2736

10. 3-Hydroxypropionyl-CoA hydro-lyase, EC 4.2.1.116, 4.2.1.17
   3-Hydroxypropanoyl-CoA <=> Acrylyl-CoA + H2O  (c0ra)
   Genes: fig|6666666.1104744.peg.2088

11. beta alanyl CoA ammonia lyase acryloyl CoA forming, EC 4.3.1.6
   beta-Alanyl-CoA <=> NH3 + Acrylyl-CoA  (c0ra)
   Genes: fig|6666666.1104744.peg.2238

12. L aspartate 1 carboxy lyase beta alanine forming, EC 4.1.1.11, 4.1.1.15
   L-Aspartate + H+ => CO2 + beta-Alanine  (c0ra)
   Genes: fig|6666666.1104744.peg.2737 or fig|6666666.1104744.peg.2994 or fig|6666666.1104744.peg.1341

Subsystem: beta-Alanine metabolism